Glycolysis/gluconeogenesis in Bacteroides cellulosilyticus DSM 14838
Subsystem of AGORA2 Bacteroides cellulosilyticus DSM 14838, a genome-scale metabolic model of Bacteroides cellulosilyticus DSM 14838, version 2.01. It holds 25 reactions and 36 genes.

1. 6-phospho-beta-glucosidase, EC 3.2.1.86
   H2O + Salicin 6-phosphate -> 2-(Hydroxymethyl)phenol + D-Glucose 6-phosphate  (cytosol)

2. alpha-D-Glucose 6-phosphate ketol-isomerase, EC 5.3.1.9
   D-Glucose 6-phosphate <-> beta-D-glucose 6-phosphate  (cytosol)
   Genes: 537012.5.peg.780

3. beta-D-Glucose 6-phosphate ketol-isomerase, EC 5.3.1.9
   beta-D-glucose 6-phosphate <-> D-Fructose 6-phosphate  (cytosol)
   Genes: 537012.5.peg.780

4. Phosphofructokinase, EC 2.7.1.11
   ATP + D-Fructose 6-phosphate -> ADP + D-Fructose 1,6-bisphosphate + H+  (cytosol)
   Genes: 537012.5.1326_22.peg or 537012.5.827_22.peg

5. Fructose-Bisphosphate Aldolase, EC 4.1.2.13
   D-Fructose 1,6-bisphosphate <-> Dihydroxyacetone phosphate + Glyceraldehyde 3-phosphate  (cytosol)
   Genes: 537012.5.3162_5.peg or 537012.5.3553_4.peg

6. Triose-Phosphate Isomerase, EC 5.3.1.1
   Dihydroxyacetone phosphate <-> Glyceraldehyde 3-phosphate  (cytosol)
   Genes: 537012.5.679_45.peg

7. Glyceraldehyde-3-Phosphate Dehydrogenase, EC 1.2.1.12, 1.2.1.59
   Glyceraldehyde 3-phosphate + NAD+ + phosphate <-> 3-Phospho-D-glyceroyl phosphate + H+ + NADH  (cytosol)
   Genes: 537012.5.2964_11.peg or 537012.5.2965_11.peg

8. Phosphoglycerate Kinase, EC 2.7.2.3
   3-Phospho-D-glycerate + ATP <-> 3-Phospho-D-glyceroyl phosphate + ADP  (cytosol)
   Genes: 537012.5.4713_30.peg

9. Fructose-Bisphosphatase, EC 3.1.3.11
   D-Fructose 1,6-bisphosphate + H2O -> D-Fructose 6-phosphate + phosphate  (cytosol)
   Genes: 537012.5.3710_9.peg

10. Pyrophosphate--fructose 6-phosphate 1-phosphotransferase, beta subunit (EC 2.7.1.90)
   D-Fructose 6-phosphate + Diphosphate -> D-Fructose 1,6-bisphosphate + H+ + phosphate  (cytosol)
   Genes: 537012.5.4942_26.peg

11. Glucose-6-Phosphate Isomerase, EC 5.3.1.9
   D-Glucose 6-phosphate <-> D-Fructose 6-phosphate  (cytosol)
   Genes: 537012.5.780_27.peg

12. phosphoglucomutase, EC 5.4.2.2
   beta D-Glucose 1-phosphate <-> beta-D-glucose 6-phosphate  (cytosol)
   Genes: 537012.5.peg.779

13. Phosphoglucomutase, EC 5.4.2.2, 5.4.2.5, 5.4.2.8
   D-Glucose 1-phosphate <-> D-Glucose 6-phosphate  (cytosol)
   Genes: 537012.5.peg.468

14. Acetyl Coenzyme A Synthetase, EC 6.2.1.1
   Acetate + ATP + CoA -> Acetyl-CoA + AMP + Diphosphate  (cytosol)
   Genes: 537012.5.peg.309

15. pyruvate dehydrogenase (dihydrolipoamide) reversible, EC 2.3.1.12
   S-Acetyldihydrolipoamide + CoA <-> Acetyl-CoA + dihydrolipoamide  (cytosol)
   Genes: 537012.5.peg.4

16. pyruvate dehydrogenase (dihydrolipoamide dehydrogenase), EC 1.8.1.4
   dihydrolipoamide + NAD+ -> H+ + lipoamide + NADH  (cytosol)
   Genes: 537012.5.peg.1786 or 537012.5.peg.2 or (537012.5.peg.4055 and 537012.5.peg.869)

17. alcohol dehydrogenase (ethanol), EC 1.1.1.1, 1.1.1.71
   Ethanol + NAD+ <-> Acetaldehyde + H+ + NADH  (cytosol)
   Genes: 537012.5.peg.331 or 537012.5.peg.3539

18. Enolase, EC 4.2.1.11
   D-Glycerate 2-phosphate <-> H2O + Phosphoenolpyruvate  (cytosol)
   Genes: 537012.5.3138_3.peg or 537012.5.361_3.peg

19. Pyruvate Kinase, EC 2.7.1.40
   ADP + H+ + Phosphoenolpyruvate -> ATP + Pyruvate  (cytosol)
   Genes: 537012.5.2076_36.peg

20. Pyruvate,phosphate dikinase., EC 2.7.9.1
   ATP + phosphate + Pyruvate -> AMP + H+ + Phosphoenolpyruvate + Diphosphate  (cytosol)
   Genes: 537012.5.peg.3962

21. aldose 1-epimerase (glucose), reversible, EC 5.1.3.3
   beta D-glucose <-> D-glucose  (cytosol)
   Genes: 537012.5.peg.1946 or 537012.5.peg.4504 or 537012.5.peg.4885 or 537012.5.peg.983

22. Hexokinase (D-Glucose:ATP), EC 2.7.1.1, 2.7.1.2
   ATP + D-glucose -> ADP + D-Glucose 6-phosphate + H+  (cytosol)
   Genes: 537012.5.peg.2271 or 537012.5.peg.2827 or 537012.5.peg.976

23. ATPD-glucose 6-phosphotransferase, EC 2.7.1.1
   ATP + beta D-glucose -> ADP + beta-D-glucose 6-phosphate + H+  (cytosol)
   Genes: 537012.5.peg.2271 or 537012.5.peg.2827 or 537012.5.peg.976

24. Phosphofructokinase, EC 2.7.1.11
   ATP + D-Tagatose 6-phosphate -> ADP + H+ + D-Tagatose 1,6-biphosphate  (cytosol)
   Genes: 537012.5.peg.1326 or 537012.5.peg.827

25. Phosphoglycerate Mutase, EC 5.4.2.1, 5.4.2.11, 5.4.2.12
   D-Glycerate 2-phosphate <-> 3-Phospho-D-glycerate  (cytosol)
   Genes: 537012.5.4187_33.peg